One subsystem of AGORA2 Escherichia coli H299, a genome-scale metabolic model of Escherichia coli H299, version 2.01: 204 reactions and 75 genes (part 1 of 2).

- 2-Acyl-1-(1-Alkenyl)-Sn-Glycero-3-Phosphate + H2O ⇌ 1-Alkenyl-2-acylglycerol + 2 H+ + phosphate in the cytosol. 2-Acyl-1-(1-alkenyl)-sn-glycero-3-phosphate hydrolase, encoded by WP_001317892.1.
- 1-Alkenyl-2-acylglycerol + CDPcholine ⇌ Choline plasmalogen + CMP + H+ in the cytosol. CDPcholine:1-alkenyl-2-acylglycerol cholinephosphotransferase, encoded by WP_001297350.1.
- 1-alkyl-sn-glycerol 3-phosphate(1-) + Acetyl-CoA + H+ ⇌ 2-Acetyl-1-alkyl-sn-glycero-3-phosphate + CoA in the cytosol. Acetyl-CoA:1-alkyl-sn-glycero-3-phosphate 2-O-acetyltransferase, encoded by WP_000989455.1 or ECOG_RS13190.
- 14-methyl-hexa-decanoyl-ACP + CoA ⇌ acyl carrier protein + fa12coa,Anteiso-C17:0 CoA Anteisoheptadecanoyl-CoA in the cytosol. 14-methyl-hexa-decanoyl-ACP[acyl-carrier-protein] transferase (EC 2.3.1.180), encoded by ECOG_RS16215.
- 2-methylbutanoyl-CoA(4-) + acyl carrier protein ⇌ 2-methylbutanoyl-ACP,2-methylbutyryl-ACP + CoA in the cytosol. 2-methylbutanoyl-CoA[acyl-carrier-protein] transferase (EC 2.3.1.180), encoded by ECOG_RS16215.
- 12-methyl-tetra-decanoyl-ACP + CoA ⇌ acyl carrier protein + fa4coa,Anteiso-C15:0 CoA Anteisopentadecanoyl-CoA in the cytosol. 12-methyl-tetra-decanoyl-ACP[acyl-carrier-protein] transferase (EC 2.3.1.180), encoded by ECOG_RS16215.
- acyl carrier protein + isobutyryl-CoA(4-) ⇌ 2-methylpropionyl-ACP,isobutyryl-ACP + CoA in the cytosol. 2-methylpropionyl-CoA[acyl-carrier-protein] transferase (EC 2.3.1.180), encoded by ECOG_RS16215.
- 14-methyl-pentadecanoyl-ACP + CoA ⇌ acyl carrier protein + fa6coa,Iso-C16:0 CoA Isohexadecanoyl-CoA in the cytosol. 14-methyl-pentadecanoyl-ACP[acyl-carrier-protein] transferase (EC 2.3.1.180), encoded by ECOG_RS16215.
- 15-methyl-hexa-decanoyl-ACP + CoA ⇌ acyl carrier protein + fa11coa, Iso-C17:0 CoA Isoheptadecanoyl-CoA in the cytosol. 15-methyl-hexa-decanoyl-ACP[acyl-carrier-protein] transferase (EC 2.3.1.180), encoded by ECOG_RS16215.
- 13-methyl-tetra-decanoyl-ACP + CoA ⇌ acyl carrier protein + fa3coa,Iso-C15:0 CoA Isopentadecanoyl-CoA in the cytosol. 13-methyl-tetra-decanoyl-ACP[acyl-carrier-protein] transferase (EC 2.3.1.180), encoded by ECOG_RS16215.
- 12-methyl-tridecanoyl-ACP + CoA ⇌ acyl carrier protein + fa1coa,Iso-C14:0 CoA Isotetradecanoyl-CoA in the cytosol. 12-methyl-tridecanoyl-ACP[acyl-carrier-protein] transferase (EC 2.3.1.180), encoded by ECOG_RS16215.
- acyl carrier protein + Isovaleryl-CoA ⇌ 3-methylbutanoyl-ACP,isovaleryl-ACP + CoA in the cytosol. 3-methylbutanoyl-CoA[acyl-carrier-protein] transferase (EC 2.3.1.180), encoded by ECOG_RS16215.
- CoA + Palmitoyl-ACP (n-C16:0ACP) ⇌ acyl carrier protein + Palmitoyl-CoA (n-C16:0CoA) in the cytosol. hexadecanoyl-ACP[acyl-carrier-protein] transferase (EC 2.3.1.180), encoded by ECOG_RS16215.
- CoA + Octadecanoyl-ACP (n-C18:0ACP) ⇌ acyl carrier protein + Stearoyl-CoA (n-C18:0CoA) in the cytosol. stearyl-ACP[acyl-carrier-protein] transferase (EC 2.3.1.180), encoded by ECOG_RS16215.
- CoA + Myristoyl-ACP (n-C14:0ACP) ⇌ acyl carrier protein + Tetradecanoyl-CoA (n-C14:0CoA) in the cytosol. tetradecanoyl-ACP[acyl-carrier-protein] transferase (EC 2.3.1.180), encoded by ECOG_RS16215.
- 1-tetradecanoyl-sn-glycerol 3-phosphate + Tetradecanoyl-CoA (n-C14:0CoA) → CoA + 1,2-ditetradecanoyl-sn-glycerol 3-phosphate in the cytosol. myristoyl-1-acylglycerol-3-phosphate O-acyltransferase (EC 2.3.1.51), encoded by WP_000965712.1 or ECOG_RS06520.
- CTP + H+ + 1,2-ditetradecanoyl-sn-glycerol 3-phosphate → CDP-1,2-ditetradecanoylglycerol + Diphosphate in the cytosol. CDP-diacylglycerol synthetase (n-C14:0) (EC 2.7.7.41), encoded by ECOG_RS14975 or ECOG_RS20905 or WP_000922449.1.
- CDP-1,2-ditetradecanoylglycerol + H2O → CMP + 2 H+ + 1,2-ditetradecanoyl-sn-glycerol 3-phosphate in the cytosol. CDP-Diacylglycerol pyrophostatase (n-C14:0) (EC 3.6.1.26), encoded by ECOG_RS01730 or WP_000708998.1.
- CDP-1,2-ditetradecanoylglycerol + Glycerol 3-phosphate → CMP + H+ + Phosphatidylglycerophosphate (ditetradecanoyl, n-C14:0) in the cytosol. Phosphatidylglycerol synthase (n-C14:0) (EC 2.7.8.5), encoded by ECOG_RS14980 or WP_001160187.1 or ECOG_RS12180.
- H2O + Phosphatidylglycerophosphate (ditetradecanoyl, n-C14:0) → Phosphatidylglycerol (ditetradecanoyl, n-C14:0) + phosphate in the cytosol. phosphatidylglycerol phosphate phosphatase (n-C14:0) (EC 3.1.3.27), encoded by (WP_000154044.1 or ECOG_RS19790) or (ECOG_RS15395 or WP_001256550.1).
- 2 Phosphatidylglycerol (ditetradecanoyl, n-C14:0) ⇌ cardiolipin (tetratetradecanoyl, n-C14:0) + Glycerol in the cytosol. myristoyl-cardiolipin synthase (EC 2.7.8.-), encoded by ECOG_RS17645 or ECOG_RS15550.
- 2 Phosphatidylglycerol (dihexadecanoyl, n-C16:0) ⇌ cardiolipin (tetrahexadecanoyl, n-C16:0) + Glycerol in the cytosol. palmitoyl-cardiolipin synthase (EC 2.7.8.-), encoded by ECOG_RS15550 or ECOG_RS17645.
- 2 Phosphatidylglycerol (dioctadecanoyl, n-C18:0) ⇌ cardiolipin (tetraoctadecanoyl, n-C18:0) + Glycerol in the cytosol. stearoyl-cardiolipin synthase (EC 2.7.8.-), encoded by ECOG_RS17645 or ECOG_RS15550.
- 2 Phosphatidylglycerol (12-methyl-tetradecanoyl, anteiso-C15) ⇌ cardiolipin (12-methyl-tetradecanoyl, anteiso-C15) + Glycerol in the cytosol. anteisopentadecanoyl-cardiolipin synthase (EC 2.7.8.-), encoded by ECOG_RS17645 or ECOG_RS15550.
- 2 Phosphatidylglycerol (14-methyl-hexadecanoyl, anteiso-C17) ⇌ cardiolipin (14-methyl-hexadecanoyl, anteiso-C17) + Glycerol in the cytosol. anteisoheptadecanoyl-cardiolipin synthase (EC 2.7.8.-), encoded by ECOG_RS17645 or ECOG_RS15550.
- 2 Phosphatidylglycerol (12-methyltridecanoyl, iso-C14) ⇌ cardiolipin (12-methyl-tridecanoyl, iso-C14) + Glycerol in the cytosol. isotetradecanoyl-cardiolipin synthase (EC 2.7.8.-), encoded by ECOG_RS15550 or ECOG_RS17645.
- 2 Phosphatidylglycerol (13-methyltetradecanoyl, iso-C15) ⇌ cardiolipin (13-methyl-tetradecanoyl, iso-C15) + Glycerol in the cytosol. isopentadecanoyl-cardiolipin synthase (EC 2.7.8.-), encoded by ECOG_RS17645 or ECOG_RS15550.
- 2 Phosphatidylglycerol (14-methylpentadecanoyl, iso-C16) ⇌ cardiolipin (14-methyl-pentadecanoyl, iso-C16) + Glycerol in the cytosol. isohexadecanoyl-cardiolipin synthase (EC 2.7.8.-), encoded by ECOG_RS17645 or ECOG_RS15550.
- 2 Phosphatidylglycerol (15-methyl-hexadecanoyl, iso-C17) ⇌ cardiolipin (15-methyl-hexadecanoyl, iso-C17) + Glycerol in the cytosol. isoheptadecanoyl-cardiolipin synthase (EC 2.7.8.-), encoded by ECOG_RS15550 or ECOG_RS17645.
- Glycerol + NAD+ → glycerone + H+ + NADH in the cytosol. Glycerol dehydrogenase (EC 1.1.1.6), encoded by (WP_000373992.1 or ECOG_RS01570 or ECOG_RS18900) or (ECOG_RS01570 or ECOG_RS18900 or WP_000373992.1).
- ATP + Glycerol → ADP + Glycerol 3-phosphate + H+ in the cytosol. Glycerol Kinase (EC 2.7.1.30), encoded by ECOG_RS01690 or WP_000136788.1.
- Dodecanoyl-ACP (n-C12:0ACP) + Glycerol 3-phosphate → 1-acyl-sn-glycerol 3-phosphate(2-) + acyl carrier protein in the cytosol. glycerol-3-phosphate acyltransferase (C12:0) (EC 2.3.1.15), encoded by (WP_001272796.1 or ECOG_RS01090) or (ECOG_RS06280 and ECOG_RS16225).
- 1-acyl-sn-glycerol 3-phosphate(2-) + Dodecanoyl-ACP (n-C12:0ACP) → acyl carrier protein + 1,2-didodecanoyl-sn-glycerol 3-phosphate in the cytosol. 1-tetradecanoyl-sn-glycerol 3-phosphate O-acyltransferase (n-C12:0) (EC 2.3.1.51), encoded by WP_000965712.1 or ECOG_RS06520.
- CTP + H+ + 1,2-didodecanoyl-sn-glycerol 3-phosphate → CDP-1,2-didodecanoylglycerol + Diphosphate in the cytosol. CDP-diacylglycerol synthetase (n-C12:0) (EC 2.7.7.41), encoded by ECOG_RS20905 or ECOG_RS14975 or WP_000922449.1.
- CDP-1,2-didodecanoylglycerol + H2O → CMP + 2 H+ + 1,2-didodecanoyl-sn-glycerol 3-phosphate in the cytosol. CDP-Diacylglycerol pyrophostatase (n-C12:0) (EC 3.6.1.26), encoded by WP_000708998.1 or ECOG_RS01730.
- CDP-1,2-didodecanoylglycerol + Glycerol 3-phosphate → CMP + H+ + Phosphatidylglycerophosphate (didodecanoyl, n-C12:0) in the cytosol. Phosphatidylglycerol synthase (n-C12:0) (EC 2.7.8.5), encoded by ECOG_RS14980 or ECOG_RS12180 or WP_001160187.1.
- H2O + Phosphatidylglycerophosphate (didodecanoyl, n-C12:0) → Phosphatidylglycerol (didodecanoyl, n-C12:0) + phosphate in the cytosol. phosphatidylglycerol phosphate phosphatase (n-C14:0) (EC 3.1.3.27), encoded by (ECOG_RS19790 or WP_000154044.1) or (ECOG_RS15395 or WP_001256550.1).
- CDP-1,2-didodecanoylglycerol + L-serine → CMP + H+ + phosphatidylserine (didodecanoyl, n-C12:0) in the cytosol. Phosphatidylserine syntase (n-C12:0) (EC 2.7.8.8), encoded by ECOG_RS08565.
- H+ + phosphatidylserine (didodecanoyl, n-C12:0) → CO2 + phosphatidylethanolamine (didodecanoyl, n-C12:0) in the cytosol. Phosphatidylserine decarboxylase (n-C12:0) (EC 4.1.1.65), encoded by ECOG_RS22740 or WP_000934906.1.
- 1-acyl-sn-glycerol 3-phosphate(2-) + H2O → laurate + Glycerol 3-phosphate + H+ in the cytosol. Lysophospholipase L1 (2-acylglycerophosphotidate, n-C12:0) (EC 3.1.1.5), encoded by ECOG_RS02240 or WP_000487654.1.
- Glycerol 3-phosphate + Myristoyl-ACP (n-C14:0ACP) → 1-tetradecanoyl-sn-glycerol 3-phosphate + acyl carrier protein in the cytosol. glycerol-3-phosphate acyltransferase (C14:0) (EC 2.3.1.15), encoded by (ECOG_RS01090 or WP_001272796.1) or (ECOG_RS16225 and ECOG_RS06280).
- 1-tetradecanoyl-sn-glycerol 3-phosphate + Myristoyl-ACP (n-C14:0ACP) → acyl carrier protein + 1,2-ditetradecanoyl-sn-glycerol 3-phosphate in the cytosol. 1-tetradecanoyl-sn-glycerol 3-phosphate O-acyltransferase (n-C14:0) (EC 2.3.1.51), encoded by ECOG_RS06520 or WP_000965712.1.
- 1-tetradecanoyl-sn-glycerol 3-phosphate + H2O → Glycerol 3-phosphate + H+ + tetradecanoate (n-C14:0) in the cytosol. Lysophospholipase L1 (2-acylglycerophosphotidate, n-C14:0) (EC 3.1.1.5), encoded by ECOG_RS02240 or WP_000487654.1.
- Glycerol 3-phosphate + cis-tetradec-7-enoyl-[acyl-carrier protein] (n-C14:1) → 1-tetradec-7-enoyl-sn-glycerol 3-phosphate + acyl carrier protein in the cytosol. glycerol-3-phosphate acyltransferase (C14:1) (EC 2.3.1.15), encoded by (WP_001272796.1 or ECOG_RS01090) or (ECOG_RS06280 and ECOG_RS16225).
- 1-tetradec-7-enoyl-sn-glycerol 3-phosphate + cis-tetradec-7-enoyl-[acyl-carrier protein] (n-C14:1) → acyl carrier protein + 1,2-ditetradec-7-enoyl-sn-glycerol 3-phosphate in the cytosol. 1-tetradec-7-enoyl-sn-glycerol 3-phosphate O-acyltransferase (n-C14:1) (EC 2.3.1.51), encoded by ECOG_RS06520 or WP_000965712.1.
- CTP + H+ + 1,2-ditetradec-7-enoyl-sn-glycerol 3-phosphate → CDP-1,2-ditetradec-7-enoylglycerol + Diphosphate in the cytosol. CDP-diacylglycerol synthetase (n-C14:1) (EC 2.7.7.41), encoded by WP_000922449.1 or ECOG_RS20905 or ECOG_RS14975.
- CDP-1,2-ditetradec-7-enoylglycerol + H2O → CMP + 2 H+ + 1,2-ditetradec-7-enoyl-sn-glycerol 3-phosphate in the cytosol. CDP-Diacylglycerol pyrophostatase (n-C14:1) (EC 3.6.1.26), encoded by WP_000708998.1 or ECOG_RS01730.
- CDP-1,2-ditetradec-7-enoylglycerol + Glycerol 3-phosphate → CMP + H+ + Phosphatidylglycerophosphate (ditetradec-7-enoyl, n-C14:1) in the cytosol. Phosphatidylglycerol synthase (n-C14:1) (EC 2.7.8.5), encoded by WP_001160187.1 or ECOG_RS12180 or ECOG_RS14980.
- H2O + Phosphatidylglycerophosphate (ditetradec-7-enoyl, n-C14:1) → Phosphatidylglycerol (ditetradec-7-enoyl, n-C14:1) + phosphate in the cytosol. phosphatidylglycerol phosphate phosphatase (n-C14:1) (EC 3.1.3.27), encoded by (ECOG_RS19790 or WP_000154044.1) or (ECOG_RS15395 or WP_001256550.1).
- CDP-1,2-ditetradec-7-enoylglycerol + L-serine → CMP + H+ + phosphatidylserine (ditetradec-7-enoyl, n-C14:1) in the cytosol. Phosphatidylserine syntase (n-C14:1) (EC 2.7.8.8), encoded by ECOG_RS08565.
- H+ + phosphatidylserine (ditetradec-7-enoyl, n-C14:1) → CO2 + phosphatidylethanolamine (ditetradec-7-enoyl, n-C14:1) in the cytosol. Phosphatidylserine decarboxylase (n-C14:1) (EC 4.1.1.65), encoded by ECOG_RS22740 or WP_000934906.1.
- 1-tetradec-7-enoyl-sn-glycerol 3-phosphate + H2O → Glycerol 3-phosphate + H+ + tetradecenoate (n-C14:1) in the cytosol. Lysophospholipase L1 (2-acylglycerophosphotidate, n-C14:1) (EC 3.1.1.5), encoded by ECOG_RS02240 or WP_000487654.1.
- Glycerol 3-phosphate + Palmitoyl-ACP (n-C16:0ACP) → 1-hexadecanoyl-sn-glycerol 3-phosphate + acyl carrier protein in the cytosol. glycerol-3-phosphate acyltransferase (C16:0) (EC 2.3.1.15), encoded by (WP_001272796.1 or ECOG_RS01090) or (ECOG_RS16225 and ECOG_RS06280).
- 1-hexadecanoyl-sn-glycerol 3-phosphate + Palmitoyl-CoA (n-C16:0CoA) → CoA + 1,2-dihexadecanoyl-sn-glycerol 3-phosphate in the cytosol. palmitoyl-1-acylglycerol-3-phosphate O-acyltransferase (EC 2.3.1.51), encoded by WP_000965712.1 or ECOG_RS06520.
- CTP + H+ + 1,2-dihexadecanoyl-sn-glycerol 3-phosphate → CDP-1,2-dihexadecanoylglycerol + Diphosphate in the cytosol. CDP-diacylglycerol synthetase (n-C16:0) (EC 2.7.7.41), encoded by ECOG_RS20905 or ECOG_RS14975 or WP_000922449.1.
- CDP-1,2-dihexadecanoylglycerol + H2O → CMP + 2 H+ + 1,2-dihexadecanoyl-sn-glycerol 3-phosphate in the cytosol. CDP-Diacylglycerol pyrophostatase (n-C16:0) (EC 3.6.1.26), encoded by WP_000708998.1 or ECOG_RS01730.
- CDP-1,2-dihexadecanoylglycerol + Glycerol 3-phosphate → CMP + H+ + Phosphatidylglycerophosphate (dihexadecanoyl, n-C16:0) in the cytosol. Phosphatidylglycerol synthase (n-C16:0) (EC 2.7.8.5), encoded by ECOG_RS12180 or WP_001160187.1 or ECOG_RS14980.
- H2O + Phosphatidylglycerophosphate (dihexadecanoyl, n-C16:0) → Phosphatidylglycerol (dihexadecanoyl, n-C16:0) + phosphate in the cytosol. phosphatidylglycerol phosphate phosphatase (n-C16:0) (EC 3.1.3.27), encoded by (WP_000154044.1 or ECOG_RS19790) or (WP_001256550.1 or ECOG_RS15395).
- CDP-1,2-dihexadecanoylglycerol + L-serine → CMP + H+ + phosphatidylserine (dihexadecanoyl, n-C16:0) in the cytosol. Phosphatidylserine syntase (n-C16:0) (EC 2.7.8.8), encoded by ECOG_RS08565.
- H+ + phosphatidylserine (dihexadecanoyl, n-C16:0) → CO2 + phosphatidylethanolamine (dihexadecanoyl, n-C16:0) in the cytosol. Phosphatidylserine decarboxylase (n-C16:0) (EC 4.1.1.65), encoded by ECOG_RS22740 or WP_000934906.1.
- 1-hexadecanoyl-sn-glycerol 3-phosphate + Palmitoyl-ACP (n-C16:0ACP) → acyl carrier protein + 1,2-dihexadecanoyl-sn-glycerol 3-phosphate in the cytosol. 1-hexadecanoyl-sn-glycerol 3-phosphate O-acyltransferase (n-C16:0) (EC 2.3.1.51), encoded by WP_000965712.1 or ECOG_RS06520.
- 1-hexadecanoyl-sn-glycerol 3-phosphate + H2O → Glycerol 3-phosphate + H+ + Hexadecanoate (n-C16:0) in the cytosol. Lysophospholipase L1 (2-acylglycerophosphotidate, n-C16:0) (EC 3.1.1.5), encoded by ECOG_RS02240 or WP_000487654.1.
- Glycerol 3-phosphate + cis-hexadec-9-enoyl-[acyl-carrier protein] (n-C16:1) → 1-hexadec-9-enoyl-sn-glycerol 3-phosphate + acyl carrier protein in the cytosol. glycerol-3-phosphate acyltransferase (C16:1) (EC 2.3.1.15), encoded by (WP_001272796.1 or ECOG_RS01090) or (ECOG_RS06280 and ECOG_RS16225).
- 1-hexadec-9-enoyl-sn-glycerol 3-phosphate + cis-hexadec-9-enoyl-[acyl-carrier protein] (n-C16:1) → acyl carrier protein + 1,2-dihexadec-9-enoyl-sn-glycerol 3-phosphate in the cytosol. 1-hexadec-7-enoyl-sn-glycerol 3-phosphate O-acyltransferase (n-C16:1) (EC 2.3.1.51), encoded by ECOG_RS06520 or WP_000965712.1.
- CTP + H+ + 1,2-dihexadec-9-enoyl-sn-glycerol 3-phosphate → CDP-1,2-dihexadec-9-enoylglycerol + Diphosphate in the cytosol. CDP-diacylglycerol synthetase (n-C16:1) (EC 2.7.7.41), encoded by WP_000922449.1 or ECOG_RS14975 or ECOG_RS20905.
- CDP-1,2-dihexadec-9-enoylglycerol + H2O → CMP + 2 H+ + 1,2-dihexadec-9-enoyl-sn-glycerol 3-phosphate in the cytosol. CDP-Diacylglycerol pyrophostatase (n-C16:1) (EC 3.6.1.26), encoded by ECOG_RS01730 or WP_000708998.1.
- CDP-1,2-dihexadec-9-enoylglycerol + Glycerol 3-phosphate → CMP + H+ + Phosphatidylglycerophosphate (dihexadec-9-enoyl, n-C16:1) in the cytosol. Phosphatidylglycerol synthase (n-C16:1) (EC 2.7.8.5), encoded by ECOG_RS12180 or WP_001160187.1 or ECOG_RS14980.
- H2O + Phosphatidylglycerophosphate (dihexadec-9-enoyl, n-C16:1) → Phosphatidylglycerol (dihexadec-9-enoyl, n-C16:1) + phosphate in the cytosol. phosphatidylglycerol phosphate phosphatase (n-C16:1) (EC 3.1.3.27), encoded by (WP_000154044.1 or ECOG_RS19790) or (ECOG_RS15395 or WP_001256550.1).
- CDP-1,2-dihexadec-9-enoylglycerol + L-serine → CMP + H+ + phosphatidylserine (dihexadec-9-enoyl, n-C16:1) in the cytosol. Phosphatidylserine syntase (n-C16:1) (EC 2.7.8.8), encoded by ECOG_RS08565.
- H+ + phosphatidylserine (dihexadec-9-enoyl, n-C16:1) → CO2 + phosphatidylethanolamine (dihexadec-9enoyl, n-C16:1) in the cytosol. Phosphatidylserine decarboxylase (n-C16:1) (EC 4.1.1.65), encoded by WP_000934906.1 or ECOG_RS22740.
- 1-hexadec-9-enoyl-sn-glycerol 3-phosphate + H2O → Glycerol 3-phosphate + H+ + Hexadecenoate (n-C16:1) in the cytosol. Lysophospholipase L1 (2-acylglycerophosphotidate, n-C16:1) (EC 3.1.1.5), encoded by ECOG_RS02240 or WP_000487654.1.
- Glycerol 3-phosphate + Octadecanoyl-ACP (n-C18:0ACP) → 1-octadecanoyl-sn-glycerol 3-phosphate + acyl carrier protein in the cytosol. glycerol-3-phosphate acyltransferase (C18:0) (EC 2.3.1.15), encoded by (ECOG_RS01090 or WP_001272796.1) or (ECOG_RS06280 and ECOG_RS16225).
- 1-octadecanoyl-sn-glycerol 3-phosphate + Stearoyl-CoA (n-C18:0CoA) → CoA + 1,2-dioctadecanoyl-sn-glycerol 3-phosphate in the cytosol. stearoyl-1-acylglycerol-3-phosphate O-acyltransferase (EC 2.3.1.51), encoded by WP_000965712.1 or ECOG_RS06520.
- CTP + H+ + 1,2-dioctadecanoyl-sn-glycerol 3-phosphate → CDP-1,2-dioctadecanoylglycerol + Diphosphate in the cytosol. CDP-diacylglycerol synthetase (n-C18:0) (EC 2.7.7.41), encoded by WP_000922449.1 or ECOG_RS20905 or ECOG_RS14975.
- CDP-1,2-dioctadecanoylglycerol + H2O → CMP + 2 H+ + 1,2-dioctadecanoyl-sn-glycerol 3-phosphate in the cytosol. CDP-Diacylglycerol pyrophostatase (n-C18:0) (EC 3.6.1.26), encoded by ECOG_RS01730 or WP_000708998.1.
- CDP-1,2-dioctadecanoylglycerol + Glycerol 3-phosphate → CMP + H+ + Phosphatidylglycerophosphate (dioctadecanoyl, n-C18:0) in the cytosol. Phosphatidylglycerol synthase (n-C18:0) (EC 2.7.8.5), encoded by ECOG_RS12180 or WP_001160187.1 or ECOG_RS14980.
- H2O + Phosphatidylglycerophosphate (dioctadecanoyl, n-C18:0) → Phosphatidylglycerol (dioctadecanoyl, n-C18:0) + phosphate in the cytosol. phosphatidylglycerol phosphate phosphatase (n-C18:0) (EC 3.1.3.27), encoded by (ECOG_RS19790 or WP_000154044.1) or (WP_001256550.1 or ECOG_RS15395).
- CDP-1,2-dioctadecanoylglycerol + L-serine → CMP + H+ + phosphatidylserine (dioctadecanoyl, n-C18:0) in the cytosol. Phosphatidylserine syntase (n-C18:0) (EC 2.7.8.8), encoded by ECOG_RS08565.
- H+ + phosphatidylserine (dioctadecanoyl, n-C18:0) → CO2 + phosphatidylethanolamine (dioctadecanoyl, n-C18:0) in the cytosol. Phosphatidylserine decarboxylase (n-C18:0) (EC 4.1.1.65), encoded by WP_000934906.1 or ECOG_RS22740.
- 1-octadecanoyl-sn-glycerol 3-phosphate + Octadecanoyl-ACP (n-C18:0ACP) → acyl carrier protein + 1,2-dioctadecanoyl-sn-glycerol 3-phosphate in the cytosol. 1-octadecanoyl-sn-glycerol 3-phosphate O-acyltransferase (n-C18:0) (EC 2.3.1.51), encoded by ECOG_RS06520 or WP_000965712.1.
- 1-octadecanoyl-sn-glycerol 3-phosphate + H2O → Glycerol 3-phosphate + H+ + octadecanoate (n-C18:0) in the cytosol. Lysophospholipase L1 (2-acylglycerophosphotidate, n-C18:0) (EC 3.1.1.5), encoded by WP_000487654.1 or ECOG_RS02240.
- Glycerol 3-phosphate + cis-octadec-11-enoyl-[acyl-carrier protein] (n-C18:1) → 1-octadec-11-enoyl-sn-glycerol 3-phosphate + acyl carrier protein in the cytosol. glycerol-3-phosphate acyltransferase (C18:1) (EC 2.3.1.15), encoded by (WP_001272796.1 or ECOG_RS01090) or (ECOG_RS16225 and ECOG_RS06280).
- 1-octadec-11-enoyl-sn-glycerol 3-phosphate + cis-octadec-11-enoyl-[acyl-carrier protein] (n-C18:1) → acyl carrier protein + 1,2-dioctadec-11-enoyl-sn-glycerol 3-phosphate in the cytosol. 1-octadec-7-enoyl-sn-glycerol 3-phosphate O-acyltransferase (n-C18:1) (EC 2.3.1.51), encoded by WP_000965712.1 or ECOG_RS06520.
- CTP + H+ + 1,2-dioctadec-11-enoyl-sn-glycerol 3-phosphate → CDP-1,2-dioctadec-11-enoylglycerol + Diphosphate in the cytosol. CDP-diacylglycerol synthetase (n-C18:1) (EC 2.7.7.41), encoded by ECOG_RS14975 or ECOG_RS20905 or WP_000922449.1.
- CDP-1,2-dioctadec-11-enoylglycerol + H2O → CMP + 2 H+ + 1,2-dioctadec-11-enoyl-sn-glycerol 3-phosphate in the cytosol. CDP-Diacylglycerol pyrophostatase (n-C18:1) (EC 3.6.1.26), encoded by ECOG_RS01730 or WP_000708998.1.
- CDP-1,2-dioctadec-11-enoylglycerol + Glycerol 3-phosphate → CMP + H+ + Phosphatidylglycerophosphate (dioctadec-11-enoyl, n-C18:1) in the cytosol. Phosphatidylglycerol synthase (n-C18:1) (EC 2.7.8.5), encoded by ECOG_RS14980 or ECOG_RS12180 or WP_001160187.1.
- H2O + Phosphatidylglycerophosphate (dioctadec-11-enoyl, n-C18:1) → Phosphatidylglycerol (dioctadec-11-enoyl, n-C18:1) + phosphate in the cytosol. phosphatidylglycerol phosphate phosphatase (n-C18:1) (EC 3.1.3.27), encoded by (ECOG_RS19790 or WP_000154044.1) or (ECOG_RS15395 or WP_001256550.1).
- CDP-1,2-dioctadec-11-enoylglycerol + L-serine → CMP + H+ + phosphatidylserine (dioctadec-11-enoyl, n-C18:1) in the cytosol. Phosphatidylserine syntase (n-C18:1) (EC 2.7.8.8), encoded by ECOG_RS08565.
- H+ + phosphatidylserine (dioctadec-11-enoyl, n-C18:1) → CO2 + phosphatidylethanolamine (dioctadec-11-enoyl, n-C18:1) in the cytosol. Phosphatidylserine decarboxylase (n-C18:1) (EC 4.1.1.65), encoded by WP_000934906.1 or ECOG_RS22740.
- 1-octadec-11-enoyl-sn-glycerol 3-phosphate + H2O → Glycerol 3-phosphate + H+ + octadecenoate (n-C18:1) in the cytosol. Lysophospholipase L1 (2-acylglycerophosphotidate, n-C18:1) (EC 3.1.1.5), encoded by WP_000487654.1 or ECOG_RS02240.
- fa4coa,Anteiso-C15:0 CoA Anteisopentadecanoyl-CoA + Glycerol 3-phosphate + H+ → 1-anteisopentadecanoyl-sn-glycerol 3-phosphate (12-methyl-tetradecanoyl, anteiso-C15) + CoA in the cytosol. anteisopentadecanoyl-glycerol-3-phosphate O-acyltransferase (EC 2.3.1.15), encoded by (ECOG_RS01090 or WP_001272796.1) or (ECOG_RS16225 and ECOG_RS06280).
- 1-anteisopentadecanoyl-sn-glycerol 3-phosphate (12-methyl-tetradecanoyl, anteiso-C15) + fa4coa,Anteiso-C15:0 CoA Anteisopentadecanoyl-CoA → CoA + H+ + 1,2-dianteisopentadecanoyl-sn-glycerol 3-phosphate (12-methyl-tetradecanoyl, anteiso-C15) in the cytosol. anteisopentadecanoyl-1-acylglycerol-3-phosphate O-acyltransferase (EC 2.3.1.51), encoded by WP_000965712.1 or ECOG_RS06520.
- CTP + H+ + 1,2-dianteisopentadecanoyl-sn-glycerol 3-phosphate (12-methyl-tetradecanoyl, anteiso-C15) → CDP-1,2-dianteisopentadecanoylglycerol (12-methyl-tetradecanoyl, anteiso-C15) + Diphosphate in the cytosol. anteisopentadecanoyl-phosphatidate cytidylyltransferase (EC 2.7.7.41), encoded by WP_000922449.1 or ECOG_RS20905 or ECOG_RS14975.
- CDP-1,2-dianteisopentadecanoylglycerol (12-methyl-tetradecanoyl, anteiso-C15) + Glycerol 3-phosphate → CMP + H+ + Phosphatidylglycerophosphate (12-methyl-tetradecanoyl, anteiso-C15) in the cytosol. anteisopentadecanoyl-CDPdiacylglycerolsn-glycerol-3-phosphate 3-phosphatidyltransferase (EC 2.7.8.5), encoded by ECOG_RS14980 or ECOG_RS12180 or WP_001160187.1.
- H2O + Phosphatidylglycerophosphate (12-methyl-tetradecanoyl, anteiso-C15) → Phosphatidylglycerol (12-methyl-tetradecanoyl, anteiso-C15) + phosphate in the cytosol. anteisopentadecanoyl-Phosphatidylglycerophosphate phosphohydrolase (EC 3.1.3.27), encoded by (ECOG_RS19790 or WP_000154044.1) or (ECOG_RS15395 or WP_001256550.1).
- CDP-1,2-dianteisopentadecanoylglycerol (12-methyl-tetradecanoyl, anteiso-C15) + L-serine → CMP + H+ + Phosphatidylserine (12-methyl-tetradecanoyl, anteiso-C15) in the cytosol. anteisopentadecanoyl-CDPdiacylglycerol-serine O-phosphatidyltransferase (EC 2.7.8.8), encoded by ECOG_RS08565.
- H+ + Phosphatidylserine (12-methyl-tetradecanoyl, anteiso-C15) → CO2 + Phosphatidylethanolamine (12-methyl-tetradecanoyl, anteiso-C15) in the cytosol. anteisopentadecanoyl-phosphatidylserine decarboxylase (EC 4.1.1.65), encoded by ECOG_RS22740 or WP_000934906.1.
- fa12coa,Anteiso-C17:0 CoA Anteisoheptadecanoyl-CoA + Glycerol 3-phosphate → 1-anteisoheptadecanoyl-sn-glycerol 3-phosphate (14-methyl-hexadecanoyl, anteiso-C17) + CoA in the cytosol. anteisoheptadecanoyl-glycerol-3-phosphate O-acyltransferase (EC 2.3.1.15), encoded by (ECOG_RS01090 or WP_001272796.1) or (ECOG_RS06280 and ECOG_RS16225).
- 1-anteisoheptadecanoyl-sn-glycerol 3-phosphate (14-methyl-hexadecanoyl, anteiso-C17) + fa12coa,Anteiso-C17:0 CoA Anteisoheptadecanoyl-CoA → CoA + 1,2-dianteisoheptadecanoyl-sn-glycerol 3-phosphate (14-methyl-hexadecanoyl, anteiso-C17) in the cytosol. anteisoheptadecanoyl-1-acylglycerol-3-phosphate O-acyltransferase (EC 2.3.1.51), encoded by ECOG_RS06520 or WP_000965712.1.
- CTP + H+ + 1,2-dianteisoheptadecanoyl-sn-glycerol 3-phosphate (14-methyl-hexadecanoyl, anteiso-C17) → CDP-1,2-dianteisoheptadecanoylglycerol (14-methyl-hexadecanoyl, anteiso-C17) + Diphosphate in the cytosol. anteisoheptadecanoyl-phosphatidate cytidylyltransferase (EC 2.7.7.41), encoded by WP_000922449.1 or ECOG_RS20905 or ECOG_RS14975.
- CDP-1,2-dianteisoheptadecanoylglycerol (14-methyl-hexadecanoyl, anteiso-C17) + Glycerol 3-phosphate → CMP + H+ + Phosphatidylglycerophosphate (14-methyl-hexadecanoyl, anteiso-C17) in the cytosol. anteisoheptadecanoyl-CDPdiacylglycerolsn-glycerol-3-phosphate 3-phosphatidyltransferase (EC 2.7.8.5), encoded by ECOG_RS14980 or ECOG_RS12180 or WP_001160187.1.
- H2O + Phosphatidylglycerophosphate (14-methyl-hexadecanoyl, anteiso-C17) → Phosphatidylglycerol (14-methyl-hexadecanoyl, anteiso-C17) + phosphate in the cytosol. anteisoheptadecanoyl-Phosphatidylglycerophosphate phosphohydrolase (EC 3.1.3.27), encoded by (WP_000154044.1 or ECOG_RS19790) or (ECOG_RS15395 or WP_001256550.1).
- CDP-1,2-dianteisoheptadecanoylglycerol (14-methyl-hexadecanoyl, anteiso-C17) + L-serine → CMP + H+ + Phosphatidylserine (14-methyl-hexadecanoyl, anteiso-C17) in the cytosol. anteisoheptadecanoyl-CDPdiacylglycerol-serine O-phosphatidyltransferase (EC 2.7.8.8), encoded by ECOG_RS08565.

Subsystem: Glycerophospholipid metabolism